One subsystem of S10_minglc_871_04-11-2021 (andreas-wagner-uzh/community-assembly-2022), a genome-scale metabolic model of an organism or community that the file does not name: 4 reactions.
The model file names no subsystems; reactions are grouped by the subsystem or pathway that their identifiers have in BiGG, VMH, KEGG or MetaCyc, so a group may be only a fragment of its pathway.

- H2O + O2 + L-Aspartate -> NH3 + H2O2 + Oxaloacetate in the cytosol. L-Aspartic acid:oxygen oxidoreductase (deaminating), no gene assigned.
- H2O + O2 + D-Aspartate -> NH3 + H2O2 + Oxaloacetate in the cytosol. D-Aspartate:oxygen oxidoreductase (deaminating), no gene assigned.
- L-Aspartate -> NH3 + fum in the cytosol. L-Aspartate ammonia-lyase, no gene assigned.
- L-Aspartate -> CO2 + L-Alanine in the cytosol. L-Aspartate 4-carboxy-lyase, no gene assigned.

Subsystem: Alanine, aspartate and glutamate metabolism